One subsystem of AA3 (Toepfer-Lab/C7-maize-syncom), a genome-scale metabolic model of an organism or community that the file does not name: 8 reactions and 5 genes.
The model file names no subsystems; reactions are grouped by the subsystem or pathway that their identifiers have in BiGG, VMH, KEGG or MetaCyc, so a group may be only a fragment of its pathway.

1. Adenosine 5'-phosphosulfate reductase;, EC 1.8.4.10
   Adenosine 5'-phosphosulfate + Reduced thioredoxin → AMP + 2 H+ + Sulfite + Oxidized thioredoxin  (cytosol)
   Genes: WP_022832611.1 or WP_079236314.1
   KEGG R07176; MetaNetX MNXR95901

2. FMNH2 dependent dimethylsulfone monooxygenase
   Dimethyl sulfone + 2 Reduced FMN + 2 O2 → Formaldehyde + 2 FMN C17H19N4O9P + 2 H2O + 5 H+ + Methanesulfonate  (cytosol)
   Genes: WP_079236903.1

3. Metanesulfonate reductase  NADPH2, EC 1.8.2.2
   Methanethiol + 3 H2O + 3 NADP+ ⇌ 4 H+ + Methanesulfonate + 3 NADPH  (cytosol)
   MetaNetX MNXR101743

4. FMNH2 dependent monooxygenase
   Reduced FMN + O2 + Taurine → Aminoacetaldehyde + FMN C17H19N4O9P + H2O + H+ + Sulfite  (cytosol)
   MetaNetX MNXR99498

5. Aminoacetaldehyde oxidation
   Aminoacetaldehyde + H2O + NAD+ ⇌ Glycine + 2 H+ + NADH  (cytosol)
   MetaNetX MNXR95752

6. MSHAMID
   Bimane conjugated mycothiol (mtb) + H2O → Acetyl-cystine-bimane + 1D-myo-inositol 2-deoxy-D-glucopyranoside  (cytosol)
   Genes: WP_099051943.1
   MetaNetX MNXR101738

7. Mycothiol synthase
   Acetyl-CoA + Cys-1D-myo-inositol 2-deoxy-D-glucopyranoside → CoA + Mycothiol (reduced)  (cytosol)
   Genes: WP_079237261.1
   MetaNetX MNXR101740

8. PAPSSH, EC 3.6.2.2
   2 H+ + Adenosine 3',5'-bisphosphate + Sulfate ⇌ H2O + 3'-Phosphoadenylyl sulfate  (cytosol)
   Rhea 11232, 11233; KEGG R00507; MetaNetX MNXR102378

Genes: WP_022832611.1, WP_079236314.1, WP_079236903.1, WP_099051943.1, WP_079237261.1

Subsystem: Sulfur metabolism